One subsystem of blankName (QuantitativeBiology/ai-hackathon-humangem), a genome-scale metabolic model of Homo sapiens: 572 reactions and 55 genes (part 1 of 3).

reaction | equation | compartment | EC | gene rule | PMID
uptake of 1-OH-midazolam-glucuronide into hepatocytes | 1'-OH-midazolam-glucuronide [extracellular] <-> 1'-OH-midazolam-glucuronide [cytosol] | several | - | - | 17498391
1HMDGLUCitr | 1'-OH-midazolam-glucuronide [endoplasmic reticulum] <-> 1'-OH-midazolam-glucuronide [cytosol] | several | - | - | -
beta oxidation of 3-S-hydroxy-pravastatin-CoA to tatranor-CoA derivative in hepatocytes, mitochondria | 2 CoA + 2 FAD + 2 H2O + 2 NAD+ + 3'-S-hydroxy-pravastatin-CoA -> 2 acetyl-CoA + 2 FADH2 + 2 H+ + 2 NADH + O2 + 3'-S-hydroxy-pravastatin-tetranor-CoA | mitochondria | 1.3.99.-, 4.2.1.17, 1.1.1.211, 2.3.1.16 | ACADVL or HADHA or HADHB | 1680649
3HPVSTETCOAitm | 3'-S-hydroxy-pravastatin-tetranor-CoA [mitochondria] <-> 3'-S-hydroxy-pravastatin-tetranor-CoA [cytosol] | several | - | - | -
3HPVSTETCOAitx | 3'-S-hydroxy-pravastatin-tetranor-CoA [peroxisome] <-> 3'-S-hydroxy-pravastatin-tetranor-CoA [cytosol] | several | - | - | -
3HPVSTEThc | H2O + 3'-S-hydroxy-pravastatin-tetranor-CoA -> CoA + H+ + 3'-S-hydroxy-pravastatin-tetranor | cytosol | - | - | -
efflux of 3-S-hydroxy-pravastatin-tetranor into bile | ATP [cytosol] + H2O [cytosol] + 3'-S-hydroxy-pravastatin-tetranor [cytosol] -> ADP [cytosol] + H+ [cytosol] + Pi [cytosol] + 3'-S-hydroxy-pravastatin-tetranor [extracellular] | several | - | ABCC2 or ABCB11 or ABCG2 | 16714062, 17177112
exit of 3-S-hydroxy-pravastatin-tetranor into hepatic vein | 3'-S-hydroxy-pravastatin-tetranor [cytosol] <-> 3'-S-hydroxy-pravastatin-tetranor [extracellular] | several | - | - | 1680649, 11192473, 9804052, 16714062, 18563955
formation of 3-methoxy-acetaminophen in hepatocytes | SAM + 3-hydroxy-acetaminophen -> H+ + SAH + 3-methoxy-acetaminophen | cytosol | - | - | 6705983, 3936286, 12418493
sulphation of 3-methoxy-acetaminophen in hepatocytes | PAPS + SAH + 3-methoxy-acetaminophen -> PAP + SAM + sulphate-conjugate-3-methoxy-acetaminophen | cytosol | - | - | 1026559, 11215692
PAPitr | PAP [endoplasmic reticulum] <-> PAP [cytosol] | several | - | - | -
efflux of sulphate-conjugate-3-methoxy-acetaminophen into hepatic vein | ATP [cytosol] + H2O [cytosol] + sulphate-conjugate-3-methoxy-acetaminophen [cytosol] -> ADP [cytosol] + H+ [cytosol] + Pi [cytosol] + sulphate-conjugate-3-methoxy-acetaminophen [extracellular] | several | - | - | 1026559, 11215692
3MEACMPitr | 3-methoxy-acetaminophen [cytosol] <-> 3-methoxy-acetaminophen [endoplasmic reticulum] | several | - | - | -
glucuronidation of 3-methoxy-acetaminophen in hepatocytes | SAH + UDP-glucuronate + 3-methoxy-acetaminophen -> SAM + UDP + glucuronide-conjugate of 3-methoxy-acetaminophen | endoplasmic reticulum | 2.4.1.17 | UGT1A6 or UGT1A9 or UGT1A1 | 1026559, 11215692
GLC3MEACPitr | glucuronide-conjugate of 3-methoxy-acetaminophen [cytosol] <-> glucuronide-conjugate of 3-methoxy-acetaminophen [endoplasmic reticulum] | several | - | - | -
efflux of 3-OH-acetaminophen into hepatic vein | ATP [cytosol] + H2O [cytosol] + 3-hydroxy-acetaminophen [cytosol] -> ADP [cytosol] + H+ [cytosol] + Pi [cytosol] + 3-hydroxy-acetaminophen [extracellular] | several | - | - | 1026559, 11215692
oxidation of 3-alpha-iso-pravastatin to 5,6-epoxy-3-alpha-iso-pravastatin in hepatocytes | H+ + NADPH + O2 + 3-alpha-iso-pravastatin -> H2O + NADP+ + 5,6-epoxy-3-alpha-iso-pravastatin | endoplasmic reticulum | 1.14.13.- | CYP3A4 | 9929499, 1680649, 9804052, 11192474
56EPPVSitr | 5,6-epoxy-3-alpha-iso-pravastatin [endoplasmic reticulum] <-> 5,6-epoxy-3-alpha-iso-pravastatin [cytosol] | several | - | - | -
efflux of 5,6-epoxy-3-alpha-iso-pravastatin into bile | ATP [cytosol] + H2O [cytosol] + 5,6-epoxy-3-alpha-iso-pravastatin [cytosol] -> ADP [cytosol] + H+ [cytosol] + Pi [cytosol] + 5,6-epoxy-3-alpha-iso-pravastatin [extracellular] | several | - | ABCC2 or ABCB11 or ABCG2 | 16714062, 17177112
exit of 5,6-epoxy-3-alpha-iso-pravastatin into hepatic vein | 5,6-epoxy-3-alpha-iso-pravastatin [cytosol] <-> 5,6-epoxy-3-alpha-iso-pravastatin [extracellular] | several | - | - | 1680649, 11192473, 9804052, 16714062, 18563955
exit of 5-hydroxy-fluvastatin-glucuronide into hepatic vein for excretion in urine | 5-hydroxy-fluvastatin-glucuronide [cytosol] <-> 5-hydroxy-fluvastatin-glucuronide [extracellular] | several | - | - | 8104114, 11368292
conversion of 6-beta-carboxy simvastatin lactone to acid form | H2O + 6'-beta-carboxy-simvastatin-lactone form -> H+ + 6'-beta-carboxy-simvastatin-acid form | cytosol | 3.1.1.2 | PON3 | 1976071, 9321523
efflux of 6-beta-carboxy-simvastatin-acid form into bile | ATP [cytosol] + H2O [cytosol] + 6'-beta-carboxy-simvastatin-acid form [cytosol] -> ADP [cytosol] + H+ [cytosol] + Pi [cytosol] + 6'-beta-carboxy-simvastatin-acid form [extracellular] | several | - | - | 19482594, 16321621, 15497697
uptake of 6-beta-hydroxy-lovastatin by hepatocytes | 6'-beta-hydroxy-lovastatin lactone form [extracellular] <-> 6'-beta-hydroxy-lovastatin lactone form [cytosol] | several | - | - | 16714062, 19785645
conversion of lactone form of 6-beta-hydroxy-lovastatin to acid form | H2O + 6'-beta-hydroxy-lovastatin lactone form -> H+ + 6'-beta-hydroxy-lovastatin-acid form | cytosol | 3.1.1.2 | PON3 | 7905377
acid catalyzed rearrangement of 6-beta-hydroxy-lovastatin-acid form | 6'-beta-hydroxy-lovastatin-acid form -> 3'-hydroxy-iso-delta-4',5'-hydroxy acid form of lovastatin | cytosol | - | - | 7905377
release of 3-hydroxy-iso-delta-4,5-hydroxy acid form of lovastatin into bile | ATP [cytosol] + H2O [cytosol] + 3'-hydroxy-iso-delta-4',5'-hydroxy acid form of lovastatin [cytosol] -> ADP [cytosol] + H+ [cytosol] + Pi [cytosol] + 3'-hydroxy-iso-delta-4',5'-hydroxy acid form of lovastatin [extracellular] | several | - | ABCB1 | -
6HLVSTACIDitr | 6'-beta-hydroxy-lovastatin-acid form [endoplasmic reticulum] <-> 6'-beta-hydroxy-lovastatin-acid form [cytosol] | several | - | - | -
6HLVSTitr | 6'-beta-hydroxy-lovastatin lactone form [endoplasmic reticulum] <-> 6'-beta-hydroxy-lovastatin lactone form [cytosol] | several | - | - | -
conversion of 6-beta-hydroxy-methyl simvastatin lactone to acid form | H2O + 6'-beta-hydroxy-methyl-simvastatin-lactone form -> H+ + 6'-beta-hydroxy-methyl-simvastatin-acid form | cytosol | 3.1.1.2 | PON3 | 1976071, 9321523
efflux of 6-beta-hydroxy-methyl-simvastatin-acid into bile | ATP [cytosol] + H2O [cytosol] + 6'-beta-hydroxy-methyl-simvastatin-acid form [cytosol] -> ADP [cytosol] + H+ [cytosol] + Pi [cytosol] + 6'-beta-hydroxy-methyl-simvastatin-acid form [extracellular] | several | - | - | 19482594, 16321621, 15497697
uptake of 6-exomethylene-lovastatin by hepatocytes | 6'-exomethylene-lovastatin lactone form [extracellular] <-> 6'-exomethylene-lovastatin lactone form [cytosol] | several | - | - | 16714062, 19785645
conversion of lactone form of 6-exomethylene-lovastatin to acid form | H2O + 6'-exomethylene-lovastatin lactone form -> H+ + 6'-exomethylene-lovastatin-acid form | cytosol | 3.1.1.2 | PON3 | 9929499, 15772423, 1929403
release of 6-exomethylene-lovastatin-acid form into bile | ATP [cytosol] + H2O [cytosol] + 6'-exomethylene-lovastatin-acid form [cytosol] -> ADP [cytosol] + H+ [cytosol] + Pi [cytosol] + 6'-exomethylene-lovastatin-acid form [extracellular] | several | - | ABCB1 | -
6MELVACIDitr | 6'-exomethylene-lovastatin-acid form [endoplasmic reticulum] <-> 6'-exomethylene-lovastatin-acid form [cytosol] | several | - | - | -
6MELVSTitr | 6'-exomethylene-lovastatin lactone form [endoplasmic reticulum] <-> 6'-exomethylene-lovastatin lactone form [cytosol] | several | - | - | -
exit of 6-hydroxy-fluvastatin-glucuronide into hepatic vein for excretion in urine | 6-hydroxy-fluvastatin-glucuronide [cytosol] <-> 6-hydroxy-fluvastatin-glucuronide [extracellular] | several | - | - | 8104114, 11368292
efflux of 6-hydroxy-fluvastatin into bile for excretion into faeces | ATP [cytosol] + H2O [cytosol] + 6-hydroxy-fluvastatin [cytosol] -> ADP [cytosol] + H+ [cytosol] + Pi [cytosol] + 6-hydroxy-fluvastatin [extracellular] | several | - | - | 16046661, 16026004, 11368292
oxidation of 3-alpha-iso-pravastatin to 7-hydroxy-3-alpha-iso-pravastatin in hepatocytes | H+ + NADPH + O2 + 3-alpha-iso-pravastatin -> H2O + NADP+ + 7-hydroxy-3-alpha-iso-pravastatin | endoplasmic reticulum | 1.14.13.- | CYP3A4 | 9929499, 1680649, 9804052, 11192474
7HPVSitr | 7-hydroxy-3-alpha-iso-pravastatin [endoplasmic reticulum] <-> 7-hydroxy-3-alpha-iso-pravastatin [cytosol] | several | - | - | -
efflux of 7-hydroxy-3-alpha-iso-pravastatin into bile | ATP [cytosol] + H2O [cytosol] + 7-hydroxy-3-alpha-iso-pravastatin [cytosol] -> ADP [cytosol] + H+ [cytosol] + Pi [cytosol] + 7-hydroxy-3-alpha-iso-pravastatin [extracellular] | several | - | ABCC2 or ABCB11 or ABCG2 | 16714062, 17177112
exit of 7-hydroxy-3-alpha-iso-pravastatin into hepatic vein | 7-hydroxy-3-alpha-iso-pravastatin [cytosol] <-> 7-hydroxy-3-alpha-iso-pravastatin [extracellular] | several | - | - | 1680649, 11192473, 9804052, 16714062, 18563955
uptake of allopurinol by the enterocytes | H+ [extracellular] + allopurinol [extracellular] -> H+ [cytosol] + allopurinol [cytosol] | several | - | SLC28A3 | 17655371
oxidation of allopurinol to oxypurinol in hepatocytes | H2O + O2 + allopurinol -> H2O2 + oxypurinol | cytosol | 1.17.3.2, 1.2.3.1 | AOX1 or XDH | 17655371
conjugation of oxypurinol to oxypurinol-1-riboside | oxypurinol + udp-ribose -> H+ + UDP + oxypurinol-1-riboside | cytosol | - | - | 17655371
release of oxypurinol-1-riboside into hepatic vein | oxypurinol-1-riboside [cytosol] <-> oxypurinol-1-riboside [extracellular] | several | - | - | 17655371
conjugation of oxypurinol to oxypurinol-7-riboside | oxypurinol + udp-ribose -> H+ + UDP + oxypurinol-7-riboside | cytosol | - | - | 17655371
release of oxypurinol-7-riboside into hepatic vein | oxypurinol-7-riboside [cytosol] <-> oxypurinol-7-riboside [extracellular] | several | - | - | 17655371
uptake of oxypurinol by hepatocytes | oxypurinol [extracellular] <-> oxypurinol [cytosol] | several | - | SLC22A7 | 17655371
release of oxypurinol into portal blood | H+ [cytosol] + oxypurinol [cytosol] <-> H+ [extracellular] + oxypurinol [extracellular] | several | - | - | 17655371
uptake of allopurinol by the hepatocytes | allopurinol [extracellular] <-> allopurinol [cytosol] | several | - | SLC22A7 | 17655371
uptake of allopurinol by the enterocytes | Na+ [extracellular] + allopurinol [extracellular] -> Na+ [cytosol] + allopurinol [cytosol] | several | - | SLC28A2 or SLC28A1 or SLC28A3 | 14625347, 17722647
efflux of AM1Ac-cyclosporine into hepatic vein | AM1Ac (cyclosporine) [cytosol] <-> AM1Ac (cyclosporine) [extracellular] | several | - | - | 1788988, 8361996, 8595701, 3276417
efflux of AM1c-glucuronide into bile | ATP [cytosol] + H2O [cytosol] + AM1c-glucuronide (cyclosporine) [cytosol] -> ADP [cytosol] + H+ [cytosol] + Pi [cytosol] + AM1c-glucuronide (cyclosporine) [extracellular] | several | - | - | 8361996, 8595701, 3276417, 1788988
release of S-carboxy ibuprofen glucuronide into hepatic vein | S-carboxy ibuprofen glucuronide [cytosol] <-> S-carboxy ibuprofen glucuronide [extracellular] | several | - | - | 9515184
de-lactonization of cerivastatin-M31 to cerivastatin-M23 in hepatocytes | H+ + H2O + SAH + cerivastatin-M31 -> SAM + cerivastatin-M23 | cytosol | - | - | 9172950, 11950779, 15801541
efflux of cerivastatin-M23 into bile | ATP [cytosol] + H2O [cytosol] + cerivastatin-M23 [cytosol] -> ADP [cytosol] + H+ [cytosol] + Pi [cytosol] + cerivastatin-M23 [extracellular] | several | - | ABCG2 | -
exit of cerivastatin-M23 into hepatic vein | cerivastatin-M23 [cytosol] <-> cerivastatin-M23 [extracellular] | several | - | - | 10976657
exit of deoxy-fluvastatin-dinor into hepatic vein for excretion in urine | deoxy-fluvastatin-dinor [cytosol] <-> deoxy-fluvastatin-dinor [extracellular] | several | - | - | 8104114, 11368292
efflux of N-desisopropyl-fluvastatin into bile for excretion into faeces | ATP [cytosol] + H2O [cytosol] + N-desisopropyl-fluvastatin [cytosol] -> ADP [cytosol] + H+ [cytosol] + Pi [cytosol] + N-desisopropyl-fluvastatin [extracellular] | several | - | - | 16046661, 16026004, 11368292
efflux of 31-O-Desmethyl,19-Hydroxy,37, 39-Epoxy-tacrolimus into bile | ATP [cytosol] + H2O [cytosol] + 31-O-Desmethyl,19-Hydroxy,37, 39-Epoxy-tacrolimus [cytosol] -> ADP [cytosol] + H+ [cytosol] + Pi [cytosol] + 31-O-Desmethyl,19-Hydroxy,37, 39-Epoxy-tacrolimus [extracellular] | several | - | - | 10348790, 17965516, 12190331, 7534100
exit of 31-O-Desmethyl,19-Hydroxy,37, 39-Epoxy-tacrolimus into hepatic vein | 31-O-Desmethyl,19-Hydroxy,37, 39-Epoxy-tacrolimus [cytosol] -> 31-O-Desmethyl,19-Hydroxy,37, 39-Epoxy-tacrolimus [extracellular] | several | - | - | 10348790, 17965516, 12190331, 7534100
exit of des-isopropyl-dihydro-fluvastatin-tetranor-glucuronide into hepatic vein for excretion in urine | des-isopropyl-dihydro-fluvastatin-tetranor-glucuronide [cytosol] <-> des-isopropyl-dihydro-fluvastatin-tetranor-glucuronide [extracellular] | several | - | - | 8104114, 11368292
exit of des-isopropyl-dihydro-fluvastatin-tetranor into hepatic vein for excretion in urine | des-isopropyl-dihydro-fluvastatin-tetranor [cytosol] <-> des-isopropyl-dihydro-fluvastatin-tetranor [extracellular] | several | - | - | 8104114, 11368292
efflux of glucuronide-conjugate of 3-methoxy-acetaminophen into hepatic vein | ATP [cytosol] + H2O [cytosol] + glucuronide-conjugate of 3-methoxy-acetaminophen [cytosol] -> ADP [cytosol] + H+ [cytosol] + Pi [cytosol] + glucuronide-conjugate of 3-methoxy-acetaminophen [extracellular] | several | - | - | 1026559, 11215692
efflux of glucuronide-thiomethyl-acetaminophen conjugate into hepatic vein | ATP [cytosol] + H2O [cytosol] + glucuronide-thiomethyl-acetaminophen conjugate [cytosol] -> ADP [cytosol] + H+ [cytosol] + Pi [cytosol] + glucuronide-thiomethyl-acetaminophen conjugate [extracellular] | several | - | - | 1026559, 11215692
uptake of ibuprofen-R into hepatocytes | urate [cytosol] + ibuprofen-R [extracellular] <-> urate [extracellular] + ibuprofen-R [cytosol] | several | - | - | 9918568, 21389119, 10462545, 18309312, 12883891
uptake of ibuprofen-S into hepatocytes | urate [cytosol] + ibuprofen-S [extracellular] <-> urate [extracellular] + ibuprofen-S [cytosol] | several | - | - | 9918568, 21389119, 10462545, 18309312, 12883891
biliary excretion of ibuprofen from hepatocytes | ATP [cytosol] + H2O [cytosol] + ibuprofen-S [cytosol] -> ADP [cytosol] + H+ [cytosol] + Pi [cytosol] + ibuprofen-S [extracellular] | several | - | - | 20032540
passive diffusion of ibuprofen_S | ibuprofen-S [extracellular] <-> ibuprofen-S [cytosol] | several | - | - | 20726987
IBUP_Sitr | ibuprofen-S [cytosol] <-> ibuprofen-S [endoplasmic reticulum] | several | - | - | -
glucuronidation of ibuprofen in hepatocytes | UDP-glucuronate + ibuprofen-S -> UDP + ibuprofen acyl glucuronide | endoplasmic reticulum | 2.4.1.17 | UGT2B7 or UGT1A9 or UGT1A3 | 21862693, 11154740, 10836148, 20926620
IBUPGLUCitr | ibuprofen acyl glucuronide [endoplasmic reticulum] <-> ibuprofen acyl glucuronide [cytosol] | several | - | - | -
uptake of ibuprofen acyl glucuronide into hepatocytes | ibuprofen acyl glucuronide [extracellular] <-> ibuprofen acyl glucuronide [cytosol] | several | - | - | -
release of iboprofen acyl glucuronides into the portal blood | ATP [cytosol] + H2O [cytosol] + ibuprofen acyl glucuronide [cytosol] -> ADP [cytosol] + H+ [cytosol] + Pi [cytosol] + ibuprofen acyl glucuronide [extracellular] | several | - | - | 19889793
oxidation of S-ibuprofen to 1-hydroxy ibuprofen | H+ + NADPH + O2 + ibuprofen-S -> H2O + NADP+ + 1-hydroxy S-ibuprofen | endoplasmic reticulum | 1.14.13.- | CYP2C9 | 12296989
glucuronidation of 1-hydroxy ibuprofen | UDP-glucuronate + 1-hydroxy S-ibuprofen -> UDP + 1-hydroxy S-ibuprofen-glucuronide | endoplasmic reticulum | 2.4.1.17 | UGT2B7 or UGT1A9 or UGT1A3 | 9515184
1HIBUPGLUitr | 1-hydroxy S-ibuprofen-glucuronide [endoplasmic reticulum] <-> 1-hydroxy S-ibuprofen-glucuronide [cytosol] | several | - | - | -
release of 1-hydroxy S-ibuprofen-glucuronide into hepatic vein | 1-hydroxy S-ibuprofen-glucuronide [cytosol] <-> 1-hydroxy S-ibuprofen-glucuronide [extracellular] | several | - | - | 9515184
1HIBUP_Sitr | 1-hydroxy S-ibuprofen [endoplasmic reticulum] <-> 1-hydroxy S-ibuprofen [cytosol] | several | - | - | -
release of 1-hydroxy-ibuprofen into hepatic vein | 1-hydroxy S-ibuprofen [cytosol] <-> 1-hydroxy S-ibuprofen [extracellular] | several | - | - | 9515184
oxidation of S-ibuprofen to 2-hydroxy-ibuprofen in heaptocytes | H+ + NADPH + O2 + ibuprofen-S -> H2O + NADP+ + 2-hydroxy-S-ibuprofen | endoplasmic reticulum | 1.14.13.-, 1.14.14.1 | CYP2C9 or CYP2C8 or CYP3A4 or CYP2C19 | 9296349, 12296989, 18787056
glucuronidation of S-2-hydroxy ibuprofen | UDP-glucuronate + 2-hydroxy-S-ibuprofen -> UDP + 2-hydroxy S-ibuprofen-glucuronide | endoplasmic reticulum | 2.4.1.17 | UGT2B7 or UGT1A9 or UGT1A3 | 9515184
2HIBUPGLUC_Sitr | 2-hydroxy S-ibuprofen-glucuronide [endoplasmic reticulum] <-> 2-hydroxy S-ibuprofen-glucuronide [cytosol] | several | - | - | -
release of 2-hydroxy S-ibuprofen-glucuronide into hepatic vein | 2-hydroxy S-ibuprofen-glucuronide [cytosol] <-> 2-hydroxy S-ibuprofen-glucuronide [extracellular] | several | - | - | 9515184
2HIBUP_Sitr | 2-hydroxy-S-ibuprofen [endoplasmic reticulum] <-> 2-hydroxy-S-ibuprofen [cytosol] | several | - | - | -
release of S-2-hydroxy-ibuprofen into hepatic vein | 2-hydroxy-S-ibuprofen [cytosol] <-> 2-hydroxy-S-ibuprofen [extracellular] | several | - | - | 9515184
oxidation of S-ibuprofen to 3-hydroxy-ibuprofen in heaptocytes | H+ + NADPH + O2 + ibuprofen-S -> H2O + NADP+ + 3-hydroxy S-ibuprofen | endoplasmic reticulum | 1.14.13.-, 1.14.14.1 | CYP2C9 or CYP2C8 or CYP3A4 or CYP2C19 | 9296349, 18787056
glucuronidation of S-3-hydroxy ibuprofen | UDP-glucuronate + 3-hydroxy S-ibuprofen -> UDP + 3-hydroxy S-ibuprofen-glucuronide | endoplasmic reticulum | 2.4.1.17 | UGT2B7 or UGT1A9 or UGT1A3 | 9515184
3HIBUPGLUC_Sitr | 3-hydroxy S-ibuprofen-glucuronide [endoplasmic reticulum] <-> 3-hydroxy S-ibuprofen-glucuronide [cytosol] | several | - | - | -
release of 3-hydroxy S-ibuprofen-glucuronide into hepatic vein | 3-hydroxy S-ibuprofen-glucuronide [cytosol] <-> 3-hydroxy S-ibuprofen-glucuronide [extracellular] | several | - | - | 9515184
3HIBUP_Sitr | 3-hydroxy S-ibuprofen [endoplasmic reticulum] <-> 3-hydroxy S-ibuprofen [cytosol] | several | - | - | -
release of S-3-hydroxy-ibuprofen into hepatic vein | 3-hydroxy S-ibuprofen [cytosol] <-> 3-hydroxy S-ibuprofen [extracellular] | several | - | - | 9515184
oxidation of S-3-hydroxy ibuprofen to S-carboxy ibuprofen | O2 + 3-hydroxy S-ibuprofen -> H+ + H2O + S-carboxy ibuprofen | cytosol | 1.14.13.- | CYP2C9 | 9515184, 12296989, 9296349
release of S-carboxy ibuprofen into hepatic vein | S-carboxy ibuprofen [cytosol] <-> S-carboxy ibuprofen [extracellular] | several | - | - | 9515184
CARIBUP_Sitr | S-carboxy ibuprofen [cytosol] <-> S-carboxy ibuprofen [endoplasmic reticulum] | several | - | - | -
glucuronidation of S-carboxy ibuprofen | UDP-glucuronate + S-carboxy ibuprofen -> UDP + S-carboxy ibuprofen glucuronide | endoplasmic reticulum | 2.4.1.17 | UGT2B7 or UGT1A9 or UGT1A3 | 9515184
CARIBUPGLU_Sitr | S-carboxy ibuprofen glucuronide [cytosol] <-> S-carboxy ibuprofen glucuronide [endoplasmic reticulum] | several | - | - | -
thioesterification of ibuprofen_R in hepatocytes | ATP + CoA + ibuprofen-R -> AMP + PPi + ibuprofen-CoA-R form | cytosol | 6.2.1.3 | ACSL1 | 10725307, 1859831, 8381432, 18988084
chiral conversion of R to S form of iburpofen in hepatocytes | ibuprofen-CoA-R form <-> ibuprofen-CoA-S form | cytosol | 5.1.99.4 | AMACR | 8381432, 19949916
hydrolysis of ibuprofen-CoA in hepatocytes | H2O + ibuprofen-CoA-S form -> CoA + H+ + ibuprofen-S | cytosol | 3.1.2.2, 3.1.2.27, 3.1.2.- | ACOT8 or ACOT2 or ACOT11 or ACOT4 | 9299485
taurine conjugation of S-ibuprofen | taurine + ibuprofen-CoA-S form -> CoA + H+ + taurine conjugate of S-ibuprofen | cytosol | - | - | -
release of taurine conjugate of S-ibuprofen into hepatic vein | taurine conjugate of S-ibuprofen [cytosol] <-> taurine conjugate of S-ibuprofen [extracellular] | several | - | - | 9515184
passive diffusion of ibuprofen_R | ibuprofen-R [extracellular] <-> ibuprofen-R [cytosol] | several | - | - | 20726987
IBUP_Ritr | ibuprofen-R [cytosol] <-> ibuprofen-R [endoplasmic reticulum] | several | - | - | -
oxidation of R-ibuprofen to 2-hydroxy-ibuprofen in heaptocytes | H+ + NADPH + O2 + ibuprofen-R -> H2O + NADP+ + 2-hydroxy-R-ibuprofen | endoplasmic reticulum | 1.14.13.-, 1.14.14.1 | CYP2C9 or CYP2C8 or CYP3A4 or CYP2C19 | 9296349, 18787056
2HIBUP_Ritr | 2-hydroxy-R-ibuprofen [endoplasmic reticulum] <-> 2-hydroxy-R-ibuprofen [cytosol] | several | - | - | -
release of R-2-hydroxy-ibuprofen into hepatic vein | 2-hydroxy-R-ibuprofen [cytosol] <-> 2-hydroxy-R-ibuprofen [extracellular] | several | - | - | 9515184
oxidation of R-ibuprofen to 3-hydroxy-ibuprofen in heaptocytes | H+ + NADPH + O2 + ibuprofen-R -> H2O + NADP+ + 3-hydroxy R-ibuprofen | endoplasmic reticulum | 1.14.13.-, 1.14.14.1 | CYP2C9 or CYP2C8 or CYP3A4 or CYP2C19 | 9296349, 18787056
3HIBUP_Ritr | 3-hydroxy R-ibuprofen [endoplasmic reticulum] <-> 3-hydroxy R-ibuprofen [cytosol] | several | - | - | -
release of R-3-hydroxy-ibuprofen into hepatic vein | 3-hydroxy R-ibuprofen [cytosol] <-> 3-hydroxy R-ibuprofen [extracellular] | several | - | - | 9515184
oxidation of R-3-hydroxy ibuprofen to R-carboxy ibuprofen | O2 + 3-hydroxy R-ibuprofen -> H+ + H2O + R-carboxy ibuprofen | cytosol | 1.14.13.- | CYP2C9 | 9515184, 12296989, 9296349
release of R-carboxy ibuprofen into hepatic vein | R-carboxy ibuprofen [cytosol] <-> R-carboxy ibuprofen [extracellular] | several | - | - | 9515184
uptake of Losartan-E3174 into hepatocytes via diffusion | Losartan-E3174/ losartan-M6 [extracellular] <-> Losartan-E3174/ losartan-M6 [cytosol] | several | - | - | 16029066
uptake of Losartan-E3174 into hepatocytes | chloride [cytosol] + Losartan-E3174/ losartan-M6 [extracellular] <-> chloride [extracellular] + Losartan-E3174/ losartan-M6 [cytosol] | several | - | - | 12024214
uptake of Losartan-N2-glucuronide / Losartan-M7 into hepatocytes | chloride [cytosol] + Losartan-N2-glucuronide / Losartan-M7 [extracellular] <-> chloride [extracellular] + Losartan-N2-glucuronide / Losartan-M7 [cytosol] | several | - | - | 12024214
uptake of losartan via antiport into enterocytes | chloride [cytosol] + Losartan [extracellular] <-> chloride [extracellular] + Losartan [cytosol] | several | - | - | 12024214
efflux of Torasemide-M1 into hepatic vein | chloride [extracellular] + Torasemide-M1 [cytosol] <-> chloride [cytosol] + Torasemide-M1 [extracellular] | several | - | - | 9474471
efflux of Torasemide-M3 into hepatic vein | chloride [extracellular] + Torasemide-M3 [cytosol] <-> chloride [cytosol] + Torasemide-M3 [extracellular] | several | - | - | 9474471
efflux of Torasemide-M5 into hepatic vein | chloride [extracellular] + Torasemide-M5 [cytosol] <-> chloride [cytosol] + Torasemide-M5 [extracellular] | several | - | - | 9474471
efflux of Torasemide into hepatic vein | chloride [extracellular] + Torasemide [cytosol] <-> chloride [cytosol] + Torasemide [extracellular] | several | - | - | 9474471
uptake of torasemide into enterocytes via antiport | HCO3- [cytosol] + Torasemide [extracellular] <-> HCO3- [extracellular] + Torasemide [cytosol] | several | - | - | -
uptake of 2-hydroxy-atorvastatin-acid into hepatocytes | HCO3- [cytosol] + 2-hydroxy-atorvastatin-acid / ortho-hydroxy-atorvastatin acid [extracellular] <-> HCO3- [extracellular] + 2-hydroxy-atorvastatin-acid / ortho-hydroxy-atorvastatin acid [cytosol] | several | - | SLCO1B1 or SLCO2B1 | -
uptake of 2-hydroxy-atorvastatin-lactone into hepatocytes | HCO3- [cytosol] + 2-hydroxy-atorvastatin-lactone / ortho-hydroxy-atorvastatin lactone [extracellular] <-> HCO3- [extracellular] + 2-hydroxy-atorvastatin-lactone / ortho-hydroxy-atorvastatin lactone [cytosol] | several | - | SLCO1B1 or SLCO2B1 | -
uptake of 3-alpha-5-beta-dihydroxy pravastatin by hepatocytes | HCO3- [cytosol] + 3'-alpha,5'beta-dihydroxy-pravastatin / 3'-alpha5'beta6'beta-trihydroxy pravastatin [extracellular] <-> HCO3- [extracellular] + 3'-alpha,5'beta-dihydroxy-pravastatin / 3'-alpha5'beta6'beta-trihydroxy pravastatin [cytosol] | several | - | SLCO1B1 or SLCO2B1 | 17177112
uptake of 3-hydroxy pravastatin by hepatocytes | HCO3- [cytosol] + 3'-S-hydroxy-pravastatin [extracellular] <-> HCO3- [extracellular] + 3'-S-hydroxy-pravastatin [cytosol] | several | - | SLCO1B1 or SLCO2B1 | 17177112
uptake of 3-alpha-iso-pravastatin by hepatocytes | HCO3- [cytosol] + 3-alpha-iso-pravastatin [extracellular] <-> HCO3- [extracellular] + 3-alpha-iso-pravastatin [cytosol] | several | - | SLCO1B1 or SLCO2B1 | 17177112
uptake of 4-hydroxy-atorvastatin-acid into hepatocytes | HCO3- [cytosol] + 4-hydroxy-atorvastatin-acid / para-hydroxy-atorvastatin acid [extracellular] <-> HCO3- [extracellular] + 4-hydroxy-atorvastatin-acid / para-hydroxy-atorvastatin acid [cytosol] | several | - | SLCO1B1 or SLCO2B1 | -
uptake of 4-hydroxy-atorvastatin-lactone into hepatocytes | HCO3- [cytosol] + 4-hydroxy-atorvastatin-lactone / para-hydroxy-atorvastatin lactone [extracellular] <-> HCO3- [extracellular] + 4-hydroxy-atorvastatin-lactone / para-hydroxy-atorvastatin lactone [cytosol] | several | - | SLCO1B1 or SLCO2B1 | -
uptake of 6-epi-pravastatin by hepatocytes | HCO3- [cytosol] + 6-epipravastatin [extracellular] <-> HCO3- [extracellular] + 6-epipravastatin [cytosol] | several | - | SLCO1B1 or SLCO2B1 | 17177112
uptake of atorvastatin by enterocytes | HCO3- [cytosol] + atorvastatin-acid [extracellular] <-> HCO3- [extracellular] + atorvastatin-acid [cytosol] | several | - | SLCO2B1 | -
uptake of atorvastatin-lactone into hepatocytes | HCO3- [cytosol] + atorvastatin-lactone [extracellular] <-> HCO3- [extracellular] + atorvastatin-lactone [cytosol] | several | - | SLCO1B1 or SLCO2B1 | -
cerivastatin uptake by hepatocytes | HCO3- [cytosol] + cerivastatin [extracellular] <-> HCO3- [extracellular] + cerivastatin [cytosol] | several | - | SLCO1B1 | -
uptake of fluvastatin by enterocytes | HCO3- [cytosol] + fluvastatin [extracellular] <-> HCO3- [extracellular] + fluvastatin [cytosol] | several | - | SLCO2B1 | -
uptake of pitavastatin by enterocytes | HCO3- [cytosol] + pitavastatin [extracellular] <-> HCO3- [extracellular] + pitavastatin [cytosol] | several | - | SLCO1A2 or SLCO2B1 | -
uptake of pravastatin by enterocytes | HCO3- [cytosol] + pravastatin [extracellular] <-> HCO3- [extracellular] + pravastatin [cytosol] | several | - | SLCO2B1 | 12724351
uptake of rosuvastatin by enterocytes | HCO3- [cytosol] + rosuvastatin [extracellular] <-> HCO3- [extracellular] + rosuvastatin [cytosol] | several | - | SLCO1A2 or SLCO2B1 | -
uptake of simvastatin by hepatocytes | HCO3- [cytosol] + simvastatin lactone form [extracellular] <-> HCO3- [extracellular] + simvastatin lactone form [cytosol] | several | - | SLCO1B1 | 21245207, 19785645, 21942630
efflux of simvastatin by P-gp from the enterocytes into lumen | ATP [cytosol] + H2O [cytosol] + simvastatin lactone form [cytosol] -> ADP [cytosol] + H+ [cytosol] + Pi [cytosol] + simvastatin lactone form [extracellular] | several | 3.6.3.44 | ABCB1 | 15616150
uptake of simvastatin by enterocytes | simvastatin lactone form [extracellular] <-> simvastatin lactone form [cytosol] | several | - | - | 16714062
conversion of simvastatin pro-drug to active form | H2O + simvastatin lactone form -> H+ + simvastatin dihydroxy acid form | cytosol | 3.1.1.2 | PON3 | 1976071, 9321523, 1971563, 11950779
efflux of simvastatin dihydroxy acid form into bile | ATP [cytosol] + H2O [cytosol] + simvastatin dihydroxy acid form [cytosol] -> ADP [cytosol] + H+ [cytosol] + Pi [cytosol] + simvastatin dihydroxy acid form [extracellular] | several | - | ABCB1 | 19482594, 16321621, 15497697
efflux of simvastatin dihydroxy acid form into hepatic vein | simvastatin dihydroxy acid form [cytosol] <-> simvastatin dihydroxy acid form [extracellular] | several | - | - | 1971563
conversion of open acid form to lactone form of simvastatin | ATP + simvastatin dihydroxy acid form -> AMP + PPi + simvastatin lactone form | cytosol | - | - | 11950779
SMVitr | simvastatin lactone form [cytosol] <-> simvastatin lactone form [endoplasmic reticulum] | several | - | - | -
formation of 3,5-dihydrodoil simvastatin | H+ + NADPH + O2 + simvastatin lactone form -> NADP+ + 3',5'-dihydrodiol-simvastatin-lactone form | endoplasmic reticulum | 1.14.13.-, 1.14.14.1 | CYP2D6 or CYP3A5 or CYP2C8 or CYP3A4 | 9321523
35DSMVitr | 3',5'-dihydrodiol-simvastatin-lactone form [endoplasmic reticulum] <-> 3',5'-dihydrodiol-simvastatin-lactone form [cytosol] | several | - | - | -
efflux of 3,5-dihydrodiol-simvastatin-lactone form into bile | ATP [cytosol] + H2O [cytosol] + 3',5'-dihydrodiol-simvastatin-lactone form [cytosol] -> ADP [cytosol] + H+ [cytosol] + Pi [cytosol] + 3',5'-dihydrodiol-simvastatin-lactone form [extracellular] | several | - | - | 19482594, 16321621, 15497697
oxidation of simvastatin to 6-beta-hydroxy simvastatin | H+ + NADPH + O2 + simvastatin lactone form -> H2O + NADP+ + 6'-beta-hydroxy simvastatin lactone | endoplasmic reticulum | 1.14.13.-, 1.14.14.1 | CYP2D6 or CYP3A5 or CYP2C8 or CYP3A4 | 9321523, 9804052, 1976071, 1971563, 15998357, 9217719, 16388406
acid catalyzed rearrangement of 6-beta-hydroxy-simvastatin to 3-hydroxy simvastatin | 6'-beta-hydroxy simvastatin lactone -> 3'-hydroxy-simvastatin-lactone form | endoplasmic reticulum | 1.14.13.-, 1.14.14.1 | CYP2D6 or CYP3A5 or CYP2C8 or CYP3A4 | 9321523, 9804052, 1976071, 1971563, 15998357, 9217719, 16388406
3HSMVitr | 3'-hydroxy-simvastatin-lactone form [endoplasmic reticulum] <-> 3'-hydroxy-simvastatin-lactone form [cytosol] | several | - | - | -
conversion of 3-hydroxy simvastatin lactone to acid form | H2O + 3'-hydroxy-simvastatin-lactone form -> H+ + 3'-hydroxy-simvastatin-acid form | cytosol | 3.1.1.2 | PON3 | 1976071, 9321523
efflux of 3-hydroxy-simvastatin-acid form into bile | ATP [cytosol] + H2O [cytosol] + 3'-hydroxy-simvastatin-acid form [cytosol] -> ADP [cytosol] + H+ [cytosol] + Pi [cytosol] + 3'-hydroxy-simvastatin-acid form [extracellular] | several | - | - | 19482594, 16321621, 15497697
6HSMVitr | 6'-beta-hydroxy simvastatin lactone [endoplasmic reticulum] <-> 6'-beta-hydroxy simvastatin lactone [cytosol] | several | - | - | -
conversion of 6-beta-hydroxy simvastatin lactone to acid form | H2O + 6'-beta-hydroxy simvastatin lactone -> H+ + 6'-beta-hydroxy simvastatin acid | cytosol | 3.1.1.2 | PON3 | 1976071, 9321523
efflux of 6-beta-hydroxy simvastatin acid into bile | ATP [cytosol] + H2O [cytosol] + 6'-beta-hydroxy simvastatin acid [cytosol] -> ADP [cytosol] + H+ [cytosol] + Pi [cytosol] + 6'-beta-hydroxy simvastatin acid [extracellular] | several | - | - | 19482594, 16321621, 15497697
oxidation of simvastatin to 6-exomethylene lactone form | H+ + NADPH + O2 + simvastatin lactone form -> 2 H2O + NADP+ + 6'-exomethylene-simvastatin-lactone form | endoplasmic reticulum | 1.14.13.-, 1.14.14.1 | CYP2D6 or CYP3A5 or CYP2C8 or CYP3A4 | 9321523, 9804052, 1976071, 1971563, 15998357, 9217719, 16388406
oxidation of 6-exomethylene simvastatin to 6-beta-hydroxy carboxy simvastatin lactone form | NADPH + 2 O2 + 6'-exomethylene-simvastatin-lactone form -> H2O2 + NADP+ + 6'-beta-carboxy-simvastatin-lactone form | endoplasmic reticulum | 1.14.13.-, 1.14.14.1 | CYP2D6 or CYP3A5 or CYP2C8 or CYP3A4 | 9321523, 9804052, 1976071, 1971563, 15998357, 9217719, 16388406
6CSMVitr | 6'-beta-carboxy-simvastatin-lactone form [cytosol] <-> 6'-beta-carboxy-simvastatin-lactone form [endoplasmic reticulum] | several | - | - | -
oxidation of 6-exomethylene simvastatin to 6-beta-hydroxy methyl simvastatin | H+ + H2O + NADPH + O2 + 6'-exomethylene-simvastatin-lactone form -> H2O2 + NADP+ + 6'-beta-hydroxy-methyl-simvastatin-lactone form | endoplasmic reticulum | 1.14.13.-, 1.14.14.1 | CYP2D6 or CYP3A5 or CYP2C8 or CYP3A4 | 9321523, 9804052, 1976071, 1971563, 15998357, 9217719, 16388406
6HMSMVitr | 6'-beta-hydroxy-methyl-simvastatin-lactone form [cytosol] <-> 6'-beta-hydroxy-methyl-simvastatin-lactone form [endoplasmic reticulum] | several | - | - | -
SMVACIDitr | simvastatin dihydroxy acid form [cytosol] <-> simvastatin dihydroxy acid form [endoplasmic reticulum] | several | - | - | -
glucuronidation of the open acid form of simvastatin | UDP-glucuronate + simvastatin dihydroxy acid form -> UDP + simvastatin-acyl-glucuronide | endoplasmic reticulum | 2.4.1.17 | UGT1A1 or UGT1A3 | 11950779
beta-glucuronidation of simvastatin-acyl-glucuronide to simvastatin dihydroxy acid form | H2O + simvastatin-acyl-glucuronide -> glucuronate + H+ + simvastatin dihydroxy acid form | endoplasmic reticulum | 3.2.1.31 | GUSB | 11950779
spontaneous conversion of glucuronide to lactone form of simvastatin | simvastatin-acyl-glucuronide -> glucuronate + simvastatin lactone form | endoplasmic reticulum | - | - | 11950779
efflux of rosuvastatin by BCRP from the enterocytes into lumen | ATP [cytosol] + H2O [cytosol] + rosuvastatin [cytosol] -> ADP [cytosol] + H+ [cytosol] + Pi [cytosol] + rosuvastatin [extracellular] | several | - | ABCG2 | -
exit of rosuvastatin into hepatic vein | rosuvastatin [cytosol] <-> rosuvastatin [extracellular] | several | - | - | 11256847, 14693307
RSVitr | rosuvastatin [cytosol] <-> rosuvastatin [endoplasmic reticulum] | several | - | - | -
demethylation of rosuvastatin in hepatocytes | H+ + NADPH + O2 + 2 SAH + rosuvastatin -> H2O2 + NADP+ + 2 SAM + N-desmethyl-rosuvastatin | endoplasmic reticulum | 1.14.13.- | CYP2C9 or CYP2C19 | 14693307, 11256847, 22108655
NDERSVitr | N-desmethyl-rosuvastatin [cytosol] <-> N-desmethyl-rosuvastatin [endoplasmic reticulum] | several | - | - | -
glucuronidation of rosuvastatin in hepatocytes | 2 UDP-glucuronate + rosuvastatin -> 2 UDP + rosuvastatin-glucuronide | endoplasmic reticulum | - | - | 14693307, 11256847, 22108655
spontaneous conversion to rosuvastatin-5S-lactone in hepatocytes | rosuvastatin-glucuronide -> 2 glucuronate + rosuvastatin-5S-lactone | endoplasmic reticulum | - | - | 14693307, 11256847, 22108655, 11950779, 15801541
RSVLACitr | rosuvastatin-5S-lactone [cytosol] <-> rosuvastatin-5S-lactone [endoplasmic reticulum] | several | - | - | -
beta-glucuronidase of rosuvastatin-glucuronide in hepatocytes | 2 H2O + rosuvastatin-glucuronide -> 2 glucuronate + 2 H+ + rosuvastatin | endoplasmic reticulum | - | - | 14693307, 11256847, 22108655, 11950779, 15801541
isomerization of pravastatin to 3-alpha-iso-pravastatin in hepatocytes | pravastatin -> 3-alpha-iso-pravastatin | cytosol | - | - | 9929499, 1680649, 11192473, 9804052
efflux of 3-alpha-iso-pravastatin into bile | ATP [cytosol] + H2O [cytosol] + 3-alpha-iso-pravastatin [cytosol] -> ADP [cytosol] + H+ [cytosol] + Pi [cytosol] + 3-alpha-iso-pravastatin [extracellular] | several | - | ABCC2 or ABCB11 or ABCG2 | 16714062, 17177112
3-alpha-iso-pravastatin exit into portal blood | 3-alpha-iso-pravastatin [cytosol] <-> 3-alpha-iso-pravastatin [extracellular] | several | - | - | 11192473
3ISPVSitr | 3-alpha-iso-pravastatin [endoplasmic reticulum] <-> 3-alpha-iso-pravastatin [cytosol] | several | - | - | -
isomerization of pravastatin to 6-epi-pravastatin in hepatocytes | pravastatin -> 6-epipravastatin | cytosol | - | - | 9929499, 1680649, 11192473, 9804052
efflux of 6-epipravastatin into bile | ATP [cytosol] + H2O [cytosol] + 6-epipravastatin [cytosol] -> ADP [cytosol] + H+ [cytosol] + Pi [cytosol] + 6-epipravastatin [extracellular] | several | - | ABCC2 or ABCB11 or ABCG2 | 16714062, 17177112
6-epi-pravastatin exit into portal blood | 6-epipravastatin [cytosol] <-> 6-epipravastatin [extracellular] | several | - | - | 11192473
pravastatin efflux into lumen for excretion into feces | ATP [cytosol] + H2O [cytosol] + pravastatin [cytosol] -> ADP [cytosol] + H+ [cytosol] + Pi [cytosol] + pravastatin [extracellular] | several | - | ABCC2 or ABCG2 | 17177112
uptake of pravastatin by enterocytes via proton coupled mechanism | H+ [extracellular] + pravastatin [extracellular] <-> H+ [cytosol] + pravastatin [cytosol] | several | - | - | 11192473, 1680649, 11192473
pravastatin exit into portal blood | pravastatin [cytosol] <-> pravastatin [extracellular] | several | - | - | 11192473
PVSitr | pravastatin [cytosol] <-> pravastatin [endoplasmic reticulum] | several | - | - | -
conversion of pravastatin to 3-alpha-5-beta-dihydroxy pravastatin in entercoytes | H+ + 2 NADPH + 2 O2 + pravastatin -> 2 H2O + 2 NADP+ + 3'-alpha,5'beta-dihydroxy-pravastatin / 3'-alpha5'beta6'beta-trihydroxy pravastatin | endoplasmic reticulum | 1.14.13.- | CYP3A4 | 9929499, 1680649, 9804052, 11192473
35DHPVSitr | 3'-alpha,5'beta-dihydroxy-pravastatin / 3'-alpha5'beta6'beta-trihydroxy pravastatin [endoplasmic reticulum] <-> 3'-alpha,5'beta-dihydroxy-pravastatin / 3'-alpha5'beta6'beta-trihydroxy pravastatin [cytosol] | several | - | - | -
3-alpha-5-beta-dihydroxy pravastatin exit into portal blood | 3'-alpha,5'beta-dihydroxy-pravastatin / 3'-alpha5'beta6'beta-trihydroxy pravastatin [cytosol] <-> 3'-alpha,5'beta-dihydroxy-pravastatin / 3'-alpha5'beta6'beta-trihydroxy pravastatin [extracellular] | several | - | - | 11192473

Subsystem: Drug metabolism